AGORA2 Staphylococcus aureus M1309: Vitamin B12 metabolism
Organism: Staphylococcus aureus M1309
11 reactions and 3 genes.

reaction | equation | compartment | EC | gene rule | PMID
Cobinamide adenyltransferase | ATP + Cobinamide + H+ <=> Adenosyl cobinamide + triphosphate(5-) | cytosol | 2.5.1.17 | - | -
Adenosyl cobinamide kinase | Adenosyl cobinamide + ATP => Adenosyl cobinamide phosphate + ADP + H+ | cytosol | 2.7.1.156 | - | -
Adenosyl cobinamide phosphate guanyltransferase | Adenosyl cobinamide phosphate + GTP + H+ => Adenosine-GDP-cobinamide + Diphosphate | cytosol | 2.7.1.156 | - | -
Adenosylcobalamin 5-phosphate synthase | Adenosine-GDP-cobinamide + N1-(alpha-D-ribosyl)-5,6-dimethylbenzimidazole => Adenosylcobalamin + GMP + H+ | cytosol | 3.1.3.73 | - | -
cob(I)alamin adenosyltransferase | ATP + Cob(I)alamin + H+ <=> Adenosylcobalamin + triphosphate(5-) | cytosol | 2.5.1.17 | - | -
Oxygen Independent coproporphyrinogen-III oxidase | 2 S-Adenosyl-L-methionine + Coproporphyrinogen III => 2 CO2 + 2 5-Deoxyadenosine + 2 L-methionine + Protoporphyrinogen IX | cytosol | 1.3.99.22 | - | -
alpha-ribazole 5-phosphate phosphatase | N1-(5-Phospho-alpha-D-ribosyl)-5,6-dimethylbenzimidazole + H2O => phosphate + N1-(alpha-D-ribosyl)-5,6-dimethylbenzimidazole | cytosol | 3.1.3.- | - | -
S adenosyl L methionine uroporphyrinogen III C methyltransferase | S-Adenosyl-L-methionine + Uroporphyrinogen III <=> S-Adenosyl-L-homocysteine + H+ + Precorrin 1 | cytosol | - | WWM_RS15945 | -
S adenosyl L methionine precorrin 1 C methyltransferase | S-Adenosyl-L-methionine + Precorrin 1 <=> S-Adenosyl-L-homocysteine + dihydrosirohydrochlorin | cytosol | - | WWM_RS15945 | -
sirohydrochlorin dehydrogenase (NAD) | dihydrosirohydrochlorin + NAD+ => H+ + NADH + sirohydrochlorin | cytosol | 1.3.1.76, 2.1.1.107 | 1169274.3.2354_2.peg or 1169274.3.2571_1.peg | -
sirohydrochlorin ferrochelatase | Fe2+ + sirohydrochlorin => 3 H+ + Siroheme | cytosol | 2.1.1.107, 1.3.1.76, 4.99.1.4 | - | -